One subsystem of Shigella flexneri 2a str. 2457T SEED model (ModelSEED/ProjectNotebooks), a genome-scale metabolic model of Shigella flexneri 2a str. 2457T: 15 reactions and 22 genes.

- NAD + L-Malate ⇌ NADH + Oxaloacetate + H+ in the cytosol. (S)-malate:NAD+ oxidoreductase (EC 1.1.1.37), encoded by peg.2997.
- H2O + Acetyl-CoA + Oxaloacetate → CoA + H+ + Citrate in the cytosol. Citrate oxaloacetate-lyase ((pro-3S)-CH2COO- -> acetyl-CoA) (EC 2.3.3.1), encoded by peg.546.
- Citrate ⇌ Isocitrate in the cytosol. citrate hydro-lyase (EC 4.2.1.3), encoded by peg.112 and peg.1227.
- NADP + Isocitrate ⇌ NADPH + H+ + Oxalosuccinate in the cytosol. Isocitrate:NADP+ oxidoreductase (decarboxylating) (EC 1.1.1.42), encoded by peg.1112.
- H+ + Oxalosuccinate → CO2 + 2-Oxoglutarate in the cytosol. Oxalosuccinate:NADP+ oxidoreductase (decarboxylating) (EC 1.1.1.42), encoded by peg.1112.
- 2-Oxoglutarate + TPP + H+ → CO2 + 3-Carboxy-1-hydroxypropyl-ThPP in the cytosol. 2-Oxoglutarate:Thiamin diphosphate 2-oxidoreductase(decarboxylating (EC 1.2.4.2), encoded by peg.540.
- Lipoamide + 3-Carboxy-1-hydroxypropyl-ThPP ⇌ TPP + S-Succinyldihydrolipoamide in the cytosol. 3-Carboxy-1-hydroxypropyl-ThPP:lipoamde (EC 1.2.4.2), encoded by peg.540.
- Succinyl-CoA + Dihydrolipoamide ⇌ CoA + S-Succinyldihydrolipoamide in the cytosol. succinyl-CoA:enzyme N6-(dihydrolipoyl)lysine S-succinyltransferase (EC 2.3.1.61), encoded by peg.539.
- Isocitrate ⇌ H2O + cis-Aconitate in the cytosol. isocitrate hydro-lyase (EC 4.2.1.3), encoded by peg.112 or peg.1227.
- Citrate ⇌ H2O + cis-Aconitate in the cytosol. citrate hydro-lyase (EC 4.2.1.3), encoded by peg.112 or peg.1227.
- Citrate ⇌ Acetate + Oxaloacetate in the cytosol. Citrate oxaloacetate-lyase ((pro-3S)-CH2COO- -->acetate) (EC 4.1.3.6), encoded by peg.501 and peg.502.
- L-Malate ⇌ H2O + Fumarate in the cytosol. (S)-Malate hydro-lyase (EC 4.2.1.2), encoded by peg.1555 and peg.1556.
- FAD + Succinate ⇌ Fumarate + FADH2 in the cytosol. Succinate:(acceptor) oxidoreductase (EC 1.3.99.1), encoded by (peg.3957 and peg.3958 and peg.3959 and peg.3960) or (peg.542 and peg.543 and peg.544 and peg.545).
- ATP + CoA + Succinate ⇌ ADP + Phosphate + Succinyl-CoA in the cytosol. Succinate:CoA ligase (ADP-forming) (EC 6.2.1.5), encoded by peg.537 and peg.538.
- NAD + Dihydrolipoamide ⇌ NADH + H+ + Lipoamide in the cytosol. Dihydrolipoamide:NAD+ oxidoreductase (EC 1.8.1.4), encoded by peg.111.

Subsystem: TCA Cycle